One subsystem of Lactobacillus sp. UMNPBX10 (Tjmoutinho/Lactobacillus), a genome-scale metabolic model of Lactobacillus sp. UMNPBX10: 9 reactions and 21 genes.
The model file names no subsystems; reactions are grouped by the subsystem or pathway that their identifiers have in BiGG, VMH, KEGG or MetaCyc, so a group may be only a fragment of its pathway.

1. (R)-Lactate:ferricytochrome-c 2-oxidoreductase, EC 1.1.2.4
   2 Cytochrome c3+ + D-Lactate <=> Pyruvate + 2 H+ + 2 Cytochrome c2+  (cytosol)
   Genes: 2042037_._3_._peg_._1043 or 2042037_._3_._peg_._1316 or 2042037_._3_._peg_._1638 or 2042037_._3_._peg_._1641 or 2042037_._3_._peg_._574

2. ATP:pyruvate,water phosphotransferase, EC 2.7.9.2
   H2O + ATP + Pyruvate => Phosphate + AMP + Phosphoenolpyruvate + 3 H+  (cytosol)
   Genes: 2042037_._3_._peg_._863

3. (R)-Lactate:NAD+ oxidoreductase, EC 1.1.1.28
   NAD + D-Lactate <=> NADH + Pyruvate + H+  (cytosol)
   Genes: (2042037_._3_._peg_._1043 or 2042037_._3_._peg_._1316 or 2042037_._3_._peg_._1638 or 2042037_._3_._peg_._1641 or 2042037_._3_._peg_._574) or (2042037_._3_._peg_._1043 or 2042037_._3_._peg_._1316 or 2042037_._3_._peg_._1638 or 2042037_._3_._peg_._1641 or 2042037_._3_._peg_._574)

4. (S)-Lactate:ferricytochrome-c 2-oxidoreductase, EC 1.1.2.3
   2 Cytochrome c3+ + L-Lactate <=> Pyruvate + 2 H+ + 2 Cytochrome c2+  (cytosol)
   Genes: 2042037_._3_._peg_._102 or 2042037_._3_._peg_._1174 or 2042037_._3_._peg_._1668 or 2042037_._3_._peg_._1711 or 2042037_._3_._peg_._1777 or 2042037_._3_._peg_._1860 or 2042037_._3_._peg_._1960 or 2042037_._3_._peg_._319

5. oxaloacetate carboxy-lyase (pyruvate-forming), EC 1.1.1.38, 1.1.1.40, 4.1.1.112
   Oxaloacetate + H+ => CO2 + Pyruvate  (cytosol)
   Genes: 2042037_._3_._peg_._1363

6. (S)-malate:NAD+ oxidoreductase (decarboxylating), EC 1.1.1.38, 1.1.1.39
   NAD + L-Malate => NADH + CO2 + Pyruvate  (cytosol)
   Genes: 2042037_._3_._peg_._1963 or 2042037_._3_._peg_._1964

7. diphosphate:acetate phosphotransferase, EC 2.7.2.12
   PPi + Acetate <=> Phosphate + Acetylphosphate  (cytosol)
   Genes: 2042037_._3_._peg_._147

8. (S)-Malate:NADP+ oxidoreductase(oxaloacetate-decarboxylating), EC 1.1.1.40
   NADP + L-Malate => NADPH + CO2 + Pyruvate  (cytosol)
   Genes: 2042037_._3_._peg_._1957

9. (S)-lactate acetaldehyde-lyase (formate-forming), EC 4.1.2.36
   L-Lactate <=> Formate + Acetaldehyde  (cytosol)
   Genes: 2042037_._3_._peg_._1812 or 2042037_._3_._peg_._614

Genes: 2042037_._3_._peg_._1043, 2042037_._3_._peg_._1316, 2042037_._3_._peg_._1638, 2042037_._3_._peg_._1641, 2042037_._3_._peg_._574, 2042037_._3_._peg_._863, 2042037_._3_._peg_._1363, 2042037_._3_._peg_._102, 2042037_._3_._peg_._1174, 2042037_._3_._peg_._1668, 2042037_._3_._peg_._1711, 2042037_._3_._peg_._1777, 2042037_._3_._peg_._1860, 2042037_._3_._peg_._1960, 2042037_._3_._peg_._319, 2042037_._3_._peg_._1963, 2042037_._3_._peg_._1964, 2042037_._3_._peg_._147, 2042037_._3_._peg_._1957, 2042037_._3_._peg_._1812, 2042037_._3_._peg_._614

Subsystem: Pyruvate metabolism